A KEGG organism pathway
Organism: Streptomyces olivoreticuli (Prokaryotes > Bacteria > Actinomycetota > Streptomyces) (part 9 of 9)
Genes are placed on KEGG's reference pathway by orthology. The organism may not use every step.

Further reactions:
ADP-ribose <=> D-Ribose 5-phosphate. ADP-ribose + H2O <=> AMP + D-Ribose 5-phosphate (R01054, EC 3.6.1.13, 3.6.1.-). Catalysed by ADP-ribose diphosphatase: QZH56_06955.
5-Methylcytosine <=> Thymine. 5-Methylcytosine + H2O <=> Thymine + Ammonia (R01411, EC 3.5.4.1). Catalysed by cytosine/creatinine deaminase: QZH56_20005.
Cob(I)alamin <=> Cobamide coenzyme. ATP + Cob(I)alamin <=> Triphosphate + Cobamide coenzyme (R01492, EC 2.5.1.17). Catalysed by cob(I)alamin adenosyltransferase: QZH56_09775; cob(I)alamin adenosyltransferase: cobO.
Deoxycytidine <=> dCMP. dCMP + H2O <=> Deoxycytidine + Orthophosphate (R01664, EC 3.1.3.5). Catalysed by 5'-nucleotidase: QZH56_13965; 5'-nucleotidase: QZH56_23270.
Pyridoxal <=> Pyridoxine. Pyridoxine + NADP+ <=> Pyridoxal + NADPH + H+ (R01708, EC 1.1.1.65). Catalysed by pyridoxine 4-dehydrogenase: QZH56_22040.
Pyridoxal <=> Pyridoxamine. Pyridoxamine + H2O + Oxygen <=> Pyridoxal + Ammonia + Hydrogen peroxide (R01710, EC 1.4.3.5). Catalysed by pyridoxamine 5'-phosphate oxidase: pdxH, QZH56_20680.
Pyridoxal <=> Pyridoxine. Pyridoxine + Oxygen <=> Pyridoxal + Hydrogen peroxide (R01711, EC 1.4.3.5). Catalysed by pyridoxamine 5'-phosphate oxidase: pdxH, QZH56_20680.
(R)-S-Lactoylglutathione <=> (R)-Lactate. (R)-S-Lactoylglutathione + H2O <=> Glutathione + (R)-Lactate (R01736, EC 3.1.2.6). Catalysed by hydroxyacylglutathione hydrolase: QZH56_29960.
O-Acetyl-L-homoserine <=> L-Homocysteine. O-Acetyl-L-homoserine + Thiosulfate + Thioredoxin + H+ <=> L-Homocysteine + Sulfite + Thioredoxin disulfide + Acetate (R02026). Catalysed by cystathionine gamma-synthase: QZH56_11695.
Imidazole-4-acetaldehyde <=> Imidazole-4-acetate. Imidazole-4-acetaldehyde + NAD+ + H2O <=> Imidazole-4-acetate + NADH + H+ (R04065, EC 1.2.1.3). Catalysed by aldehyde dehydrogenase (NAD+): QZH56_03015, QZH56_09130, QZH56_11980, QZH56_14950, QZH56_25790, QZH56_28745.
N-Methylhistamine <=> Methylimidazole acetaldehyde. N-Methylhistamine + H2O + Oxygen <=> Methylimidazole acetaldehyde + Ammonia + Hydrogen peroxide (R04674, EC 1.4.3.4). Catalysed by monoamine oxidase: QZH56_34525.
Mannitol <=> D-Mannitol 1-phosphate. D-Mannitol 1-phosphate + H2O <=> Mannitol + Orthophosphate (R02167, EC 3.1.3.22). Catalysed by mannitol-1-/sugar-/sorbitol-6-phosphatase: QZH56_25645.
Nicotinamide-beta-riboside <=> Nicotinamide. Nicotinamide-beta-riboside + Orthophosphate <=> Nicotinamide + alpha-D-Ribose 1-phosphate (R02294, EC 2.4.2.1). Catalysed by purine-nucleoside phosphorylase: QZH56_11960.
Nicotinamide-beta-riboside <=> Nicotinamide D-ribonucleotide. Nicotinamide D-ribonucleotide + H2O <=> Nicotinamide-beta-riboside + Orthophosphate (R02323, EC 3.1.3.5). Catalysed by 5'-nucleotidase: QZH56_13965; 5'-nucleotidase: QZH56_23270.
Nicotinamide D-ribonucleotide <=> NAD+. NAD+ + H2O <=> AMP + Nicotinamide D-ribonucleotide (R00103, EC 3.6.1.22). Catalysed by NAD+ diphosphatase: nudC.
Nicotinamide D-ribonucleotide <=> NAD+. ATP + Nicotinamide D-ribonucleotide <=> Diphosphate + NAD+ (R00137, EC 2.7.7.18). Catalysed by nicotinate-nucleotide adenylyltransferase: nadD.
Nicotinamide D-ribonucleotide <=> Nicotinate D-ribonucleotide. Nicotinamide D-ribonucleotide + H2O <=> Nicotinate D-ribonucleotide + Ammonia (R02322, EC 3.5.1.42). Catalysed by nicotinamide-nucleotide amidase: QZH56_07925.
Deoxycytidine <=> Deoxyuridine. Deoxycytidine + H2O <=> Deoxyuridine + Ammonia (R02485, EC 3.5.4.5). Catalysed by cytidine deaminase: QZH56_12065.
Deoxyuridine <=> dUMP. ATP + Deoxyuridine <=> ADP + dUMP (R02099, EC 2.7.1.21). Catalysed by thymidine kinase: QZH56_07510.
Deoxyuridine <=> dUMP. dUMP + H2O <=> Deoxyuridine + Orthophosphate (R02102, EC 3.1.3.5). Catalysed by 5'-nucleotidase: QZH56_13965; 5'-nucleotidase: QZH56_23270.
Deoxyuridine <=> Uracil. Deoxyuridine + Orthophosphate <=> Uracil + 2-Deoxy-D-ribose 1-phosphate (R02484, EC 2.4.2.4, 2.4.2.1). Catalysed by thymidine phosphorylase: QZH56_12060; purine-nucleoside phosphorylase: QZH56_11960.
Prostaglandin F2alpha <=> Prostaglandin E2. Prostaglandin F2alpha + NADP+ <=> Prostaglandin E2 + NADPH + H+ (R02581, EC 1.1.1.184, 1.1.1.189). Catalysed by carbonyl reductase 1: QZH56_32140.
beta-D-Fructose 6-phosphate <=> alpha-D-Glucose 6-phosphate. alpha-D-Glucose 6-phosphate <=> beta-D-Fructose 6-phosphate (R02740, EC 5.3.1.9). Catalysed by glucose-6-phosphate isomerase: pgi.
2-Deoxy-D-ribose 5-phosphate <=> D-Glyceraldehyde 3-phosphate. 2-Deoxy-D-ribose 5-phosphate <=> D-Glyceraldehyde 3-phosphate + Acetaldehyde (R01066, EC 4.1.2.4). Catalysed by deoxyribose-phosphate aldolase: deoC (QZH56_11975).
2-Deoxy-D-ribose 5-phosphate <=> Deoxyribose. 2-Deoxy-D-ribose 5-phosphate + ADP <=> Deoxyribose + ATP (R02750, EC 2.7.1.15). Catalysed by ribokinase: QZH56_04025.
3-Oxoacyl-[acyl-carrier protein] <=> (3R)-3-Hydroxyacyl-[acyl-carrier protein]. (3R)-3-Hydroxyacyl-[acyl-carrier protein] + NADP+ <=> 3-Oxoacyl-[acyl-carrier protein] + NADPH + H+ (R02767, EC 1.1.1.100). Catalysed by 3-oxoacyl-[acyl-carrier protein] reductase: QZH56_10500, QZH56_12195, QZH56_16765, QZH56_27925, fabG, QZH56_36210.
UDP-N-acetylmuramoyl-L-alanine <=> UDP-N-acetylmuramoyl-L-alanyl-D-glutamate. ATP + UDP-N-acetylmuramoyl-L-alanine + D-Glutamate <=> ADP + Orthophosphate + UDP-N-acetylmuramoyl-L-alanyl-D-glutamate (R02783, EC 6.3.2.9). Catalysed by UDP-N-acetylmuramoylalanine--D-glutamate ligase: murD (QZH56_26985).
UDP-N-acetylmuramoyl-L-alanyl-gamma-D-glutamyl-L-lysine <=> UDPMurNAc(oyl-L-Ala-D-gamma-Glu-L-Lys-D-Ala-D-Ala). ATP + UDP-N-acetylmuramoyl-L-alanyl-gamma-D-glutamyl-L-lysine + D-Alanyl-D-alanine <=> ADP + Orthophosphate + UDPMurNAc(oyl-L-Ala-D-gamma-Glu-L-Lys-D-Ala-D-Ala) (R04573, EC 6.3.2.10). Catalysed by UDP-N-acetylmuramoyl-tripeptide--D-alanyl-D-alanine ligase: murF.
UDPMurNAc(oyl-L-Ala-D-gamma-Glu-L-Lys-D-Ala-D-Ala) <=> MurAc(oyl-L-Ala-D-gamma-Glu-L-Lys-D-Ala-D-Ala)-diphospho-undecaprenol. UDPMurNAc(oyl-L-Ala-D-gamma-Glu-L-Lys-D-Ala-D-Ala) + di-trans,poly-cis-Undecaprenyl phosphate <=> UMP + MurAc(oyl-L-Ala-D-gamma-Glu-L-Lys-D-Ala-D-Ala)-diphospho-undecaprenol (R05629, EC 2.7.8.13). Catalysed by phospho-N-acetylmuramoyl-pentapeptide-transferase: mraY.
MurAc(oyl-L-Ala-D-gamma-Glu-L-Lys-D-Ala-D-Ala)-diphospho-undecaprenol <=> Undecaprenyl-diphospho-N-acetylmuramoyl-(N-acetylglucosamine)-L-alanyl-gamma-D-glutamyl-L-lysyl-D-alanyl-D-alanine. MurAc(oyl-L-Ala-D-gamma-Glu-L-Lys-D-Ala-D-Ala)-diphospho-undecaprenol + UDP-N-acetyl-alpha-D-glucosamine <=> Undecaprenyl-diphospho-N-acetylmuramoyl-(N-acetylglucosamine)-L-alanyl-gamma-D-glutamyl-L-lysyl-D-alanyl-D-alanine + UDP (R05662, EC 2.4.1.227). Catalysed by UDP-N-acetylglucosamine--N-acetylmuramyl-(pentapeptide) pyrophosphoryl-undecaprenol N-acetylglucosamine transferase: QZH56_19015, murG.
Undecaprenyl-diphospho-N-acetylmuramoyl-(N-acetylglucosamine)-L-alanyl-gamma-D-glutamyl-L-lysyl-D-alanyl-D-alanine <=> Undecaprenyl-diphospho-N-acetylmuramoyl-(N-acetylglucosamine)-L-alanyl-D-isoglutaminyl-L-lysyl-D-alanyl-D-alanine. ATP + Undecaprenyl-diphospho-N-acetylmuramoyl-(N-acetylglucosamine)-L-alanyl-gamma-D-glutamyl-L-lysyl-D-alanyl-D-alanine + Ammonia <=> ADP + Orthophosphate + Undecaprenyl-diphospho-N-acetylmuramoyl-(N-acetylglucosamine)-L-alanyl-D-isoglutaminyl-L-lysyl-D-alanyl-D-alanine (R05030, EC 6.3.5.13). Catalysed by lipid II isoglutaminyl synthase (glutamine-hydrolysing): QZH56_31955; lipid II isoglutaminyl synthase (glutamine-hydrolysing): QZH56_31960.
XTP <=> Xanthosine 5'-phosphate. XTP + H2O <=> Xanthosine 5'-phosphate + Diphosphate (R02720, EC 3.6.1.66). Catalysed by XTP/dITP diphosphohydrolase: rdgB.
5-Hydroxyindoleacetaldehyde <=> Serotonin. Serotonin + H2O + Oxygen <=> 5-Hydroxyindoleacetaldehyde + Ammonia + Hydrogen peroxide (R02908, EC 1.4.3.4). Catalysed by monoamine oxidase: QZH56_34525.
Pantetheine <=> Pantetheine 4'-phosphate. ATP + Pantetheine <=> ADP + Pantetheine 4'-phosphate (R02971, EC 2.7.1.33). Catalysed by type I pantothenate kinase: coaA; type III pantothenate kinase: QZH56_14755.
UDP-N-acetylmuramoyl-L-alanine <=> UDP-N-acetylmuramate. ATP + UDP-N-acetylmuramate + L-Alanine <=> ADP + Orthophosphate + UDP-N-acetylmuramoyl-L-alanine (R03193, EC 6.3.2.8). Catalysed by UDP-N-acetylmuramate--alanine ligase: murC (QZH56_06500).
O-Acetyl-L-homoserine <=> L-Cystathionine. O-Acetyl-L-homoserine + L-Cysteine <=> L-Cystathionine + Acetate (R03217, EC 2.5.1.48). Catalysed by cystathionine gamma-synthase: QZH56_11695.
4-Trimethylammoniobutanal <=> 4-Trimethylammoniobutanoate. 4-Trimethylammoniobutanal + NAD+ + H2O <=> 4-Trimethylammoniobutanoate + NADH + H+ (R03283, EC 1.2.1.3). Catalysed by aldehyde dehydrogenase (NAD+): QZH56_03015, QZH56_09130, QZH56_11980, QZH56_14950, QZH56_25790, QZH56_28745.
3-Carboxy-cis,cis-muconate <=> 3,4-Dihydroxybenzoate. 3,4-Dihydroxybenzoate + Oxygen <=> 3-Carboxy-cis,cis-muconate (R01631, EC 1.13.11.3). Catalysed by protocatechuate 3,4-dioxygenase, alpha subunit: pcaG (QZH56_06700); protocatechuate 3,4-dioxygenase, beta subunit: pcaH (QZH56_06705).
2',3'-Cyclic AMP <=> 3'-AMP. 2',3'-Cyclic AMP + H2O <=> 3'-AMP (R03537, EC 3.1.4.16). Catalysed by 2',3'-cyclic-nucleotide 2'-phosphodiesterase / 3'-nucleotidase: QZH56_27355.
3'-AMP <=> Adenosine. 3'-AMP + H2O <=> Adenosine + Orthophosphate (R01562, EC 3.1.3.6). Catalysed by 2',3'-cyclic-nucleotide 2'-phosphodiesterase / 3'-nucleotidase: QZH56_27355.
2',3'-Cyclic UMP <=> 3'-UMP. 2',3'-Cyclic UMP + H2O <=> 3'-UMP (R03538, EC 3.1.4.16). Catalysed by 2',3'-cyclic-nucleotide 2'-phosphodiesterase / 3'-nucleotidase: QZH56_27355.
3'-UMP <=> Uridine. 3'-UMP + H2O <=> Uridine + Orthophosphate (R01877, EC 3.1.3.6). Catalysed by 2',3'-cyclic-nucleotide 2'-phosphodiesterase / 3'-nucleotidase: QZH56_27355.
Cyanate <=> Carbamate. Cyanate + H+ + HCO3- <=> CO2 + Carbamate (R03546, EC 4.2.1.104). Catalysed by cyanate lyase: cynS (QZH56_04245).
Carbamate <=> Carbamoyl phosphate. ATP + Carbamate <=> ADP + Carbamoyl phosphate (R01395, EC 6.3.5.5). Catalysed by carbamoyl-phosphate synthase large subunit: carB; carbamoyl-phosphate synthase small subunit: carA.
D-Allose 6-phosphate <=> D-Allulose 6-phosphate (R09030, EC 5.3.1.6). Catalysed by ribose 5-phosphate isomerase B: QZH56_24075.
L-Selenocysteine <=> L-Alanine + Hydrogen selenide. L-Selenocysteine + Reduced acceptor <=> Hydrogen selenide + L-Alanine + Acceptor (R03599, EC 4.4.1.16). Catalysed by cysteine desulfurase / selenocysteine lyase: QZH56_27715, QZH56_33960.
5,6-Dihydroxyindole <=> Indole-5,6-quinone. 2 5,6-Dihydroxyindole + Oxygen <=> 2 Indole-5,6-quinone + 2 H2O (R04884, EC 1.14.18.1). Catalysed by tyrosinase: QZH56_14015, QZH56_23900.
Aminoacetone <=> Methylglyoxal. Aminoacetone + H2O + Oxygen <=> Methylglyoxal + Ammonia + Hydrogen peroxide (R02529, EC 1.4.3.4). Catalysed by monoamine oxidase: QZH56_34525.
Phylloquinone <=> Phylloquinol. Phylloquinone + NADH + H+ <=> Phylloquinol + NAD+ (R03816, EC 1.6.5.2). Catalysed by NAD(P)H dehydrogenase (quinone): QZH56_35195; NAD(P)H dehydrogenase (quinone): QZH56_33040.
Glutaminyl-tRNA <=> L-Glutamyl-tRNA(Gln). Glutaminyl-tRNA + L-Glutamate + Orthophosphate + ADP <=> L-Glutamyl-tRNA(Gln) + L-Glutamine + ATP + H2O (R03905, EC 6.3.5.7). Catalysed by aspartyl-tRNA(Asn)/glutamyl-tRNA(Gln) amidotransferase subunit A: gatA (QZH56_09000), QZH56_35125; aspartyl-tRNA(Asn)/glutamyl-tRNA(Gln) amidotransferase subunit B: gatB (QZH56_08990); aspartyl-tRNA(Asn)/glutamyl-tRNA(Gln) amidotransferase subunit C: gatC (QZH56_09005).
2',3'-Cyclic CMP <=> 3'-CMP. 2',3'-Cyclic CMP + H2O <=> 3'-CMP (R03929, EC 3.1.4.16). Catalysed by 2',3'-cyclic-nucleotide 2'-phosphodiesterase / 3'-nucleotidase: QZH56_27355.
3'-CMP <=> Cytidine. 3'-CMP + H2O <=> Cytidine + Orthophosphate (R02370, EC 3.1.3.6). Catalysed by 2',3'-cyclic-nucleotide 2'-phosphodiesterase / 3'-nucleotidase: QZH56_27355.
3-Hydroxyisovaleryl-CoA <=> 3-Methylcrotonyl-CoA. 3-Hydroxyisovaleryl-CoA <=> 3-Methylcrotonyl-CoA + H2O (R04137, EC 4.2.1.17). Catalysed by enoyl-CoA hydratase: QZH56_09195; 3-hydroxyacyl-CoA dehydrogenase / enoyl-CoA hydratase / 3-hydroxybutyryl-CoA epimerase: QZH56_05010.
Globoside <=> alpha-D-Galactosyl-(1->4)-beta-D-galactosyl-(1->4)-beta-D-glucosyl-(1<->1)-ceramide. alpha-D-Galactosyl-(1->4)-beta-D-galactosyl-(1->4)-beta-D-glucosyl-(1<->1)-ceramide + N-Acetyl-D-galactosamine <=> Globoside + H2O (R04184, EC 3.2.1.52). Catalysed by hexosaminidase: QZH56_12435, QZH56_22635.
(2S,3S)-3-Hydroxy-2-methylbutanoyl-CoA <=> 2-Methylacetoacetyl-CoA. (2S,3S)-3-Hydroxy-2-methylbutanoyl-CoA + NAD+ <=> 2-Methylacetoacetyl-CoA + NADH + H+ (R04203, EC 1.1.1.35). Catalysed by 3-hydroxyacyl-CoA dehydrogenase / enoyl-CoA hydratase / 3-hydroxybutyryl-CoA epimerase: QZH56_05010.
(2S,3S)-3-Hydroxy-2-methylbutanoyl-CoA <=> 2-Methylbut-2-enoyl-CoA. (2S,3S)-3-Hydroxy-2-methylbutanoyl-CoA <=> 2-Methylbut-2-enoyl-CoA + H2O (R04204, EC 4.2.1.17). Catalysed by enoyl-CoA hydratase: QZH56_09195; 3-hydroxyacyl-CoA dehydrogenase / enoyl-CoA hydratase / 3-hydroxybutyryl-CoA epimerase: QZH56_05010.
2-Methylbut-2-enoyl-CoA <=> (S)-2-Methylbutanoyl-CoA. (S)-2-Methylbutanoyl-CoA + Acceptor <=> 2-Methylbut-2-enoyl-CoA + Reduced acceptor (R03172, EC 1.3.8.5, 1.3.8.7). Catalysed by acyl-CoA dehydrogenase: QZH56_03045, QZH56_08100, QZH56_28800; short-chain 2-methylacyl-CoA dehydrogenase: QZH56_23470.
O-1-Alk-1-enyl-2-acyl-sn-glycero-3-phosphoethanolamine <=> 1-Alkenyl-2-acylglycerol. O-1-Alk-1-enyl-2-acyl-sn-glycero-3-phosphoethanolamine + H2O <=> 1-Alkenyl-2-acylglycerol + Ethanolamine phosphate (R07381, EC 3.1.4.3). Catalysed by phospholipase C: QZH56_02165, QZH56_06580, QZH56_19600, QZH56_32295, QZH56_34985.
N-Acetyl-D-galactosaminyl-(N-acetylneuraminyl)-D-galactosyl-D-glucosylceramide <=> GM3. N-Acetyl-D-galactosaminyl-(N-acetylneuraminyl)-D-galactosyl-D-glucosylceramide + H2O <=> GM3 + N-Acetyl-D-galactosamine (R04586, EC 3.2.1.52). Catalysed by hexosaminidase: QZH56_12435, QZH56_22635.
GM3 <=> Lactosylceramide. Lactosylceramide + N-Acetylneuraminate <=> GM3 + H2O (R03491, EC 3.2.1.18). Catalysed by sialidase-1: QZH56_05225.
Phenylpropanoate <=> cis-3-(Carboxy-ethyl)-3,5-cyclo-hexadiene-1,2-diol. Phenylpropanoate + Oxygen + NADH + H+ <=> cis-3-(Carboxy-ethyl)-3,5-cyclo-hexadiene-1,2-diol + NAD+ (R06782, EC 1.14.12.19). Catalysed by 3-phenylpropionate/trans-cinnamate dioxygenase ferredoxin reductase component: QZH56_25090, QZH56_26885; 3-phenylpropionate/trans-cinnamate dioxygenase ferredoxin component: QZH56_27705.
5-Hydroxyindoleacetaldehyde <=> 5-Hydroxyindoleacetate. 5-Hydroxyindoleacetaldehyde + NAD+ + H2O <=> 5-Hydroxyindoleacetate + H+ + NADH (R04903, EC 1.2.1.3). Catalysed by aldehyde dehydrogenase (NAD+): QZH56_03015, QZH56_09130, QZH56_11980, QZH56_14950, QZH56_25790, QZH56_28745.
5-Hydroxykynurenamine <=> 4,6-Dihydroxyquinoline. 5-Hydroxykynurenamine + H2O + Oxygen <=> 4,6-Dihydroxyquinoline + Ammonia + Hydrogen peroxide + H2O (R04908, EC 1.4.3.4). Catalysed by monoamine oxidase: QZH56_34525.
Se-Methyl-L-selenocysteine <=> Methaneselenol. Se-Methyl-L-selenocysteine + H2O <=> Pyruvate + Ammonia + Methaneselenol (R09366, EC 4.4.1.1). Catalysed by cystathionine gamma-lyase: QZH56_17520.
L-Selenocysteine <=> L-Selenocystathionine. O-Phosphorylhomoserine + L-Selenocysteine <=> L-Selenocystathionine + Orthophosphate (R04944, EC 2.5.1.48). Catalysed by cystathionine gamma-synthase: QZH56_11695.
L-Selenocystathionine <=> Selenohomocysteine. L-Selenocystathionine + H2O <=> Selenohomocysteine + Ammonia + Pyruvate (R04941, EC 4.4.1.13). Catalysed by cysteine-S-conjugate beta-lyase: QZH56_32665.
Selenohomocysteine <=> L-Selenomethionine. Selenohomocysteine + 5-Methyltetrahydropteroyltri-L-glutamate <=> L-Selenomethionine + Tetrahydropteroyltri-L-glutamate (R09365, EC 2.1.1.13, 2.1.1.14). Catalysed by 5-methyltetrahydrofolate--homocysteine methyltransferase: metH; 5-methyltetrahydropteroyltriglutamate--homocysteine methyltransferase: metE.
L-Selenomethionine <=> Methaneselenol. L-Selenomethionine + H2O <=> Methaneselenol + Ammonia + 2-Oxobutanoate (R04770, EC 4.4.1.1). Catalysed by cystathionine gamma-lyase: QZH56_17520.
L-Selenomethionine <=> Selenomethionyl-tRNA(Met). ATP + L-Selenomethionine + tRNA(Met) <=> AMP + Diphosphate + Selenomethionyl-tRNA(Met) (R04773, EC 6.1.1.10). Catalysed by methionyl-tRNA synthetase: metG (QZH56_18470).
L-Selenocysteine <=> L-Selenocystathionine. O-Succinyl-L-homoserine + L-Selenocysteine <=> L-Selenocystathionine + Succinate (R04946, EC 2.5.1.48). Catalysed by cystathionine gamma-synthase: QZH56_11695.
GA2 <=> Lactosylceramide. GA2 + H2O <=> Lactosylceramide + N-Acetyl-D-galactosamine (R03492, EC 3.2.1.52). Catalysed by hexosaminidase: QZH56_12435, QZH56_22635.
2',3'-Cyclic GMP <=> Guanosine 3'-phosphate. 2',3'-Cyclic GMP + H2O <=> Guanosine 3'-phosphate (R05135, EC 3.1.4.16). Catalysed by 2',3'-cyclic-nucleotide 2'-phosphodiesterase / 3'-nucleotidase: QZH56_27355.
Guanosine 3'-phosphate <=> Guanosine. Guanosine 3'-phosphate + H2O <=> Guanosine + Orthophosphate (R02148, EC 3.1.3.6). Catalysed by 2',3'-cyclic-nucleotide 2'-phosphodiesterase / 3'-nucleotidase: QZH56_27355.
trans-3-Chloroacrylic acid <=> trans-3-Chloroallyl aldehyde. trans-3-Chloroallyl aldehyde + H2O <=> trans-3-Chloroacrylic acid + 2 H+ (R05237, EC 1.2.1.3). Catalysed by aldehyde dehydrogenase (NAD+): QZH56_03015, QZH56_09130, QZH56_11980, QZH56_14950, QZH56_25790, QZH56_28745.
trans-3-Chloroallyl aldehyde <=> trans-3-Chloro-2-propene-1-ol. trans-3-Chloro-2-propene-1-ol + NAD+ <=> trans-3-Chloroallyl aldehyde + NADH + H+ (R05233, EC 1.1.1.1). Catalysed by S-(hydroxymethyl)glutathione dehydrogenase / alcohol dehydrogenase: QZH56_25925, QZH56_28740.
cis-3-Chloroacrylic acid <=> cis-3-Chloroallyl aldehyde. cis-3-Chloroallyl aldehyde + H2O <=> cis-3-Chloroacrylic acid + 2 H+ (R05238, EC 1.2.1.3). Catalysed by aldehyde dehydrogenase (NAD+): QZH56_03015, QZH56_09130, QZH56_11980, QZH56_14950, QZH56_25790, QZH56_28745.
cis-3-Chloroallyl aldehyde <=> cis-3-Chloro-2-propene-1-ol. cis-3-Chloro-2-propene-1-ol + NAD+ <=> cis-3-Chloroallyl aldehyde + NADH + H+ (R05234, EC 1.1.1.1). Catalysed by S-(hydroxymethyl)glutathione dehydrogenase / alcohol dehydrogenase: QZH56_25925, QZH56_28740.
Chloroacetic acid <=> Chloroacetaldehyde. Chloroacetaldehyde + NAD+ + H2O <=> Chloroacetic acid + NADH + H+ (R05286, EC 1.2.1.3). Catalysed by aldehyde dehydrogenase (NAD+): QZH56_03015, QZH56_09130, QZH56_11980, QZH56_14950, QZH56_25790, QZH56_28745.
Cobalt-precorrin 3 <=> Cobalt-precorrin 4. Cobalt-precorrin 3 + S-Adenosyl-L-methionine <=> Cobalt-precorrin 4 + S-Adenosyl-L-homocysteine (R05809, EC 2.1.1.131). Catalysed by precorrin-2 C20-methyltransferase / precorrin-3B C17-methyltransferase: QZH56_03935.
L-Allothreonine <=> Glycine. L-Allothreonine <=> Glycine + Acetaldehyde (R06171, EC 4.1.2.48). Catalysed by threonine aldolase: QZH56_02800.
(R)-Lipoate <=> Lipoyl-AMP. ATP + (R)-Lipoate <=> Diphosphate + Lipoyl-AMP (R07770, EC 6.3.1.20). Catalysed by lipoate---protein ligase: QZH56_05685.
7,9,12-Decaketide intermediate 4 <=> 7,9,12-Decaketide intermediate 5. 7,9,12-Decaketide intermediate 4 + NADPH + H+ <=> 7,9,12-Decaketide intermediate 5 + NADP+ (R09264, EC 1.1.1.-). Catalysed by ketoreductase: fabG, QZH56_23730.
1D-chiro-Inositol <=> 1-Keto-D-chiro-inositol. 1D-chiro-Inositol + NAD+ <=> 1-Keto-D-chiro-inositol + NADH + H+ (R09951, EC 1.1.1.369). Catalysed by myo-inositol 2-dehydrogenase / D-chiro-inositol 1-dehydrogenase: QZH56_23590, QZH56_23595.
Linamarin <=> Acetone cyanohydrin. Linamarin + H2O <=> Acetone cyanohydrin + beta-D-Glucose (R10040, EC 3.2.1.21). Catalysed by beta-glucosidase: QZH56_25375; beta-glucosidase: QZH56_23410.
(S)-2-Aminobutanoate <=> 2-Oxobutanoate. (S)-2-Aminobutanoate + 2-Oxoglutarate <=> 2-Oxobutanoate + L-Glutamate (R10991, EC 2.6.1.42). Catalysed by branched-chain amino acid aminotransferase: QZH56_08870, QZH56_29775.
(S)-2-Aminobutanoate <=> gamma-L-Glutamyl-L-2-aminobutyrate. ATP + L-Glutamate + (S)-2-Aminobutanoate <=> ADP + Orthophosphate + gamma-L-Glutamyl-L-2-aminobutyrate (R10993, EC 6.3.2.2). Catalysed by glutamate---cysteine ligase: egtA.
(R)-Lipoate <=> Enzyme N6-(lipoyl)lysine. ATP + (R)-Lipoate + [Lipoyl-carrier protein]-L-lysine <=> Protein N6-(lipoyl)lysine + AMP + Diphosphate (R11143, EC 6.3.1.20). Catalysed by lipoate---protein ligase: QZH56_05685.
(R)-Lipoate <=> Lipoylprotein. ATP + (R)-Lipoate + Glycine cleavage system H <=> Lipoylprotein + AMP + Diphosphate (R12433, EC 6.3.1.20). Catalysed by lipoate---protein ligase: QZH56_05685.
Dihydrolipoate <=> Dihydrolipoyl-AMP. ATP + Dihydrolipoate <=> Dihydrolipoyl-AMP + Diphosphate (R12434). Catalysed by lipoate---protein ligase: QZH56_05685.
Bilirubin <=> Biliverdin. Bilirubin + Oxidised coenzyme F420-(gamma-Glu)n <=> Biliverdin + Reduced coenzyme F420-(gamma-Glu)n (R12481, EC 1.3.98.-). Catalysed by F420H(2)-dependent biliverdin reductase: QZH56_18765.
Daidzin <=> Daidzein. Daidzin + H2O <=> Daidzein + beta-D-Glucose (R13051, EC 3.2.1.21). Catalysed by beta-glucosidase: QZH56_25375; beta-glucosidase: QZH56_23410.
2-Aminoethylphosphonate <=> Phosphonoacetaldehyde. 2-Aminoethylphosphonate + Oxygen + H2O <=> Phosphonoacetaldehyde + Ammonia + Hydrogen peroxide (R13389, EC 1.5.3.27). Catalysed by 2-(methylaminoethyl)phosphonate oxidase: QZH56_01050, QZH56_23240.
Acyl-[acyl-carrier protein] + Malonyl-[acyl-carrier protein] <=> 3-Oxoacyl-[acyl-carrier protein] + CO2 + Acyl-carrier protein (R02768, EC 2.3.1.179). Catalysed by 3-oxoacyl-[acyl-carrier-protein] synthase II: QZH56_21210, fabF, QZH56_29545, QZH56_30775.

Other genes on the map:
QZH56_04165: acyl-CoA desaturase [K00507; EC 1.14.19.1]
QZH56_04170: acyl-CoA desaturase [K00507; EC 1.14.19.1]
QZH56_21745: acyl-CoA desaturase [K00507; EC 1.14.19.1]
QZH56_33335: nuclear transport factor 2 family protein [K01822; EC 5.3.3.1]
atpB (QZH56_09840): F0F1 ATP synthase subunit [K02108]
atpE (QZH56_09835): ATP synthase F0 subunit [K02110]
atpA (QZH56_09820): F0F1 ATP synthase subunit alpha [K02111; EC 7.1.2.2, 7.2.2.1]
atpD (QZH56_09810): F0F1 ATP synthase subunit beta [K02112; EC 7.1.2.2, 7.2.2.1]
QZH56_09825: F0F1 ATP synthase subunit delta [K02113]
QZH56_09805: F0F1 ATP synthase subunit epsilon [K02114]
QZH56_09815: F0F1 ATP synthase subunit gamma [K02115]
ctaD (QZH56_26675): cytochrome c oxidase subunit I [K02274; EC 7.1.1.9]
ctaD (QZH56_28350): cytochrome c oxidase subunit I [K02274; EC 7.1.1.9]
ctaD (QZH56_33320): cytochrome c oxidase subunit I [K02274; EC 7.1.1.9]
coxB (QZH56_26670): cytochrome c oxidase subunit II [K02275; EC 7.1.1.9]
QZH56_26695: heme-copper oxidase subunit III [K02276; EC 7.1.1.9]
nagB (QZH56_10360): glucosamine-6-phosphate deaminase [K02564; EC 3.5.99.6]
QZH56_26965: penicillin-binding protein 2 [K03587; EC 3.4.16.4]
QZH56_19345: NAD(P)/FAD-dependent oxidoreductase [K03885; EC 1.6.5.9]
QZH56_21935: NAD(P)/FAD-dependent oxidoreductase [K03885; EC 1.6.5.9]
QZH56_26700: c-type cytochrome [K03889; EC 7.1.1.8]
QZH56_26705: Rieske 2Fe-2S domain-containing protein [K03890; EC 7.1.1.8]
QZH56_26710: cytochrome bc complex cytochrome b subunit [K03891; EC 7.1.1.8]
QZH56_33310: ubiquinol-cytochrome c reductase cytochrome b subunit [K03891; EC 7.1.1.8]
QZH56_00995: penicillin-binding protein 2 [K05364]
QZH56_11910: penicillin-binding transpeptidase domain-containing protein [K05364]
QZH56_18155: penicillin-binding transpeptidase domain-containing protein [K05364]
QZH56_24415: penicillin-binding protein 2 [K05364]
QZH56_00985: transglycosylase domain-containing protein [K05366; EC 2.4.99.28, 3.4.16.4]
QZH56_11365: transglycosylase domain-containing protein [K05366; EC 2.4.99.28, 3.4.16.4]
mrdA (QZH56_24450): penicillin-binding protein 2 [K05515; EC 3.4.16.4]
QZH56_00805: D-alanyl-D-alanine carboxypeptidase [K07258; EC 3.4.16.4]
QZH56_00990: D-alanyl-D-alanine carboxypeptidase [K07258; EC 3.4.16.4]
QZH56_03125: serine hydrolase [K07258; EC 3.4.16.4]
QZH56_04060: serine hydrolase [K07258; EC 3.4.16.4]
QZH56_12480: D-alanyl-D-alanine carboxypeptidase [K07258; EC 3.4.16.4]
QZH56_20890: serine hydrolase [K07258; EC 3.4.16.4]
dacB (QZH56_14910): D-alanyl-D-alanine carboxypeptidase/D-alanyl-D-alanine-endopeptidase [K07259; EC 3.4.16.4, 3.4.21.-]
QZH56_05335: glycosyltransferase family 39 protein [K14340; EC 2.4.1.-]
QZH56_22505: glycosyltransferase family 39 protein [K14340; EC 2.4.1.-]
QZH56_05190: flavin reductase family protein [K21297; EC 1.5.1.36]
QZH56_16715: flavin reductase family protein [K21297; EC 1.5.1.36]
QZH56_21230: flavin reductase family protein [K21297; EC 1.5.1.36]
QZH56_03250: alkaline phosphatase family protein [K21302; EC 3.1.3.64]
QZH56_26680: cytochrome c oxidase subunit 4 [K27109; EC 7.1.1.9]

This pathway is Metabolic pathways - Streptomyces olivoreticuli.
KEGG pathway sov01100

Modules complete in this genome:
Valine/isoleucine biosynthesis, pyruvate => valine / 2-oxobutanoate => isoleucine (M00019)
Serine biosynthesis, glycerate-3P => serine (M00020)
GABA (gamma-Aminobutyrate) shunt (M00027)
C10-C20 isoprenoid biosynthesis, bacteria (M00364)
C10-C20 isoprenoid biosynthesis, archaea (M00365)
Histidine biosynthesis, PRPP => histidine (M00026)
Ornithine biosynthesis, glutamate => ornithine (M00028)
Methionine degradation (M00035)
De novo purine biosynthesis, PRPP + glutamine => IMP (M00048)
Adenine ribonucleotide biosynthesis, IMP => ADP,ATP (M00049)
Guanine ribonucleotide biosynthesis, IMP => GDP,GTP (M00050)
Pyrimidine ribonucleotide biosynthesis, UMP => UDP/UTP,CDP/CTP (M00052)
Ectoine biosynthesis, aspartate => ectoine (M00033)
Deoxyribonucleotide biosynthesis, ADP/GDP/CDP/UDP => dATP/dGTP/dCTP/dUTP (M00053)
beta-Oxidation, acyl-CoA synthesis (M00086)
GABA biosynthesis, eukaryotes, putrescine => GABA (M00135)
Cysteine biosynthesis, homocysteine + serine => cysteine (M00338)
NADH:quinone oxidoreductase, prokaryotes (M00144)
Succinate dehydrogenase, prokaryotes (M00149)
Citrate cycle, first carbon oxidation, oxaloacetate => 2-oxoglutarate (M00010)
Citrate cycle, second carbon oxidation, 2-oxoglutarate => oxaloacetate (M00011)
Glyoxylate cycle (M00012)
Glycolysis, core module involving three-carbon compounds (M00002)
Gluconeogenesis, oxaloacetate => fructose-6P (M00003)
Pentose phosphate pathway (Pentose phosphate cycle) (M00004)
PRPP biosynthesis, ribose-5P => PRPP (M00005)
Pentose phosphate pathway, oxidative phase, glucose-6P => ribulose-5P (M00006)
Glycolysis (Embden-Meyerhof pathway), glucose => pyruvate (M00001)
NAD biosynthesis, aspartate => quinolinate => NAD (M00115)
Pentose phosphate pathway, non-oxidative phase, fructose-6P => ribose-5P (M00007)
Citrate cycle (TCA cycle, Krebs cycle) (M00009)
Proline biosynthesis, glutamate => proline (M00015)
Lysine biosynthesis, succinyl-DAP pathway, aspartate => lysine (M00016)
Threonine biosynthesis, aspartate => homoserine => threonine (M00018)
Coenzyme A biosynthesis, pantothenate => CoA (M00120)
Heme biosynthesis, plants and bacteria, glutamate => heme (M00121)
Cobalamin biosynthesis, cobyrinate a,c-diamide => cobalamin (M00122)
Biotin biosynthesis, pimeloyl-ACP/CoA => biotin (M00123)
Clavaminate biosynthesis, arginine + glyceraldehyde-3P => clavaminate (M00674)
C5 isoprenoid biosynthesis, non-mevalonate pathway (M00096)
Propanoyl-CoA metabolism, propanoyl-CoA => succinyl-CoA (M00741)
Assimilatory sulfate reduction, sulfate => H2S (M00176)
Type II polyketide backbone biosynthesis, acyl-CoA + malonyl-CoA => polyketide (M00778)
Purine degradation, xanthine => urea (M00546)
Cytochrome bc1 complex respiratory unit (M00151)
Cytochrome c oxidase, prokaryotes (M00155)
Glycine cleavage system (M00621)
Galactose degradation, Leloir pathway, galactose => alpha-D-glucose-1P (M00632)
UDP-Gal biosynthesis, Gal => UDP-Gal (M00554)
Isoleucine biosynthesis, threonine => 2-oxobutanoate => isoleucine (M00570)
F-type ATPase, prokaryotes and chloroplasts (M00157)
Phosphate acetyltransferase-acetate kinase pathway, acetyl-CoA => acetate (M00579)
Leucine biosynthesis, 2-oxoisovalerate => 2-oxoisocaproate (M00432)
CAM (Crassulacean acid metabolism), dark (M00168)
Pyruvate oxidation, pyruvate => acetyl-CoA (M00307)
beta-Oxidation (M00087)
Phosphatidylcholine (PC) biosynthesis, PE => PC (M00091)
Phosphatidylethanolamine (PE) biosynthesis, PA => PS => PE (M00093)
Arginine biosynthesis, ornithine => arginine (M00844)
Siroheme biosynthesis, glutamyl-tRNA => siroheme (M00846)
Lipoic acid biosynthesis, plants and bacteria, octanoyl-ACP => dihydrolipoyl-E2/H (M00881)
Pyrimidine deoxyribonucleotide biosynthesis, UDP => dTTP (M00938)
Proline degradation, proline => glutamate (M00970)
Proline metabolism (M00972)
Heme biosynthesis, bacteria, glutamyl-tRNA => coproporphyrin III => heme (M00926)
UDP-GlcNAc biosynthesis, prokaryotes, Fru-6P => UDP-GlcNAc (M00909)
Adenine ribonucleotide degradation, AMP => Urate (M00958)
Pyridoxal phosphate biosynthesis, R5P + glyceraldehyde-3P + glutamine => pyridoxal-P (M00916)
Menaquinone biosynthesis, futalosine pathway (M00930)
Cyclooctatin biosynthesis, dimethylallyl-PP + isopentenyl-PP => cyclooctatin (M00921)
UDP-MurNAc biosynthesis, Fru-6P => UDP-MurNAc (M00995)
Deferoxamine biosynthesis, lysine => deferoxamine E/B (M01053)
Ornithine-ammonia cycle (M00978)
GDP-D-Rha4N biosynthesis, Fru-6P => GDP-D-Rha4N (M01006)
GDP-Man biosynthesis, Fru-6P => GDP-Man (M01000)

Related pathways:
Glycolysis / Gluconeogenesis; Citrate cycle (TCA cycle); Pentose phosphate pathway; Pentose and glucuronate interconversions; Fructose and mannose metabolism; Galactose metabolism; Ascorbate and aldarate metabolism; Fatty acid biosynthesis; Fatty acid degradation; Steroid biosynthesis; Ubiquinone and other terpenoid-quinone biosynthesis; Oxidative phosphorylation; Arginine biosynthesis; Purine metabolism; Pyrimidine metabolism; Alanine, aspartate and glutamate metabolism; Tetracycline biosynthesis; Glycine, serine and threonine metabolism; Monobactam biosynthesis; Cysteine and methionine metabolism; Valine, leucine and isoleucine degradation; Valine, leucine and isoleucine biosynthesis; Lysine biosynthesis; Lysine degradation; Penicillin and cephalosporin biosynthesis; Arginine and proline metabolism; Clavulanic acid biosynthesis; Carbapenem biosynthesis; Histidine metabolism; Tyrosine metabolism; Phenylalanine metabolism; Chlorocyclohexane and chlorobenzene degradation; Benzoate degradation; Fluorobenzoate degradation; Tryptophan metabolism; Phenylalanine, tyrosine and tryptophan biosynthesis; Novobiocin biosynthesis; Staurosporine biosynthesis; Phenazine biosynthesis; beta-Alanine metabolism; Taurine and hypotaurine metabolism; Selenocompound metabolism; Cyanoamino acid metabolism; D-Amino acid metabolism; Glutathione metabolism; Starch and sucrose metabolism; Other glycan degradation; Other types of O-glycan biosynthesis; Mannose type O-glycan biosynthesis; Amino sugar and nucleotide sugar metabolism; Streptomycin biosynthesis; Neomycin, kanamycin and gentamicin biosynthesis; Lipopolysaccharide biosynthesis; O-Antigen nucleotide sugar biosynthesis; O-Antigen repeat unit biosynthesis; Exopolysaccharide biosynthesis; Peptidoglycan biosynthesis; Teichoic acid biosynthesis; Glycerolipid metabolism; Inositol phosphate metabolism; Glycerophospholipid metabolism; Arachidonic acid metabolism; alpha-Linolenic acid metabolism; Sphingolipid metabolism; Pyruvate metabolism; Toluene degradation; Chloroalkane and chloroalkene degradation; Naphthalene degradation; Aminobenzoate degradation; Glyoxylate and dicarboxylate metabolism; Propanoate metabolism; Styrene degradation; Butanoate metabolism; C5-Branched dibasic acid metabolism; One carbon pool by folate; Methane metabolism; Carbon fixation by Calvin cycle; Other carbon fixation pathways; Thiamine metabolism; Riboflavin metabolism; Vitamin B6 metabolism; Nicotinate and nicotinamide metabolism; Pantothenate and CoA biosynthesis; Biotin metabolism; Lipoic acid metabolism; Folate biosynthesis; Porphyrin metabolism; Terpenoid backbone biosynthesis; Carotenoid biosynthesis; Pinene, camphor and geraniol degradation; Sesquiterpenoid and triterpenoid biosynthesis; Nitrogen metabolism; Sulfur metabolism; Caprolactam degradation; Degradation of flavonoids; Steroid degradation; Biosynthesis of various other secondary metabolites; Biosynthesis of various antibiotics; Biosynthesis of various plant secondary metabolites; Biosynthesis of unsaturated fatty acids; Biosynthesis of ansamycins; Biosynthesis of siderophore group nonribosomal peptides; Biosynthesis of vancomycin group antibiotics; Biosynthesis of type II polyketide backbone; Biosynthesis of type II polyketide products; Biosynthesis of enediyne antibiotics
